KBase model GCF_000196035.1: Valine, leucine and isoleucine degradation
Organism: Listeria monocytogenes EGD-e
13 reactions and 5 genes.
The model file names no subsystems; reactions are grouped by the subsystem or pathway that their identifiers have in BiGG, VMH, KEGG or MetaCyc, so a group may be only a fragment of its pathway.

- Dihydrolipoamide + Isobutyryl-CoA ⇌ CoA + S-(2-Methylpropionyl)-dihydrolipoamide in the cytosol. 2-methylpropanoyl-CoA:enzyme N6-(dihydrolipoyl)lysine S-(2-methylpropanoyl)transferase (EC 2.3.1.168), encoded by lmo1374.
- Lipoamide + 2-Methyl-1-hydroxypropyl-TPP ⇌ TPP + S-(2-Methylpropionyl)-dihydrolipoamide in the cytosol. rxn07431 (EC 1.2.4.4), encoded by lmo1373 and lmo1372.
- TPP + H+ + 3MOP → CO2 + 2-Methyl-1-hydroxybutyl-TPP in the cytosol. rxn07434 (EC 1.2.4.4), encoded by lmo1373 and lmo1372.
- Lipoamide + 2-Methyl-1-hydroxybutyl-TPP ⇌ TPP + S-(2-Methylbutanoyl)-dihydrolipoamide-E in the cytosol. rxn07435 (EC 1.2.4.4), encoded by lmo1373 and lmo1372.
- Lipoamide + 3-Methyl-1-hydroxybutyl-TPP ⇌ TPP + S-(3-Methylbutanoyl)-dihydrolipoamide-E in the cytosol. rxn07433 (EC 1.2.4.4), encoded by lmo1373 and lmo1372.
- TPP + H+ + 3-Methyl-2-oxobutanoate → CO2 + 2-Methyl-1-hydroxypropyl-TPP in the cytosol. rxn07430 (EC 1.2.4.4), encoded by lmo1373 and lmo1372.
- TPP + H+ + 4MOP → CO2 + 3-Methyl-1-hydroxybutyl-TPP in the cytosol. rxn07432 (EC 1.2.4.4), encoded by lmo1373 and lmo1372.
- Dihydrolipoamide + Isovaleryl-CoA ⇌ CoA + S-(3-Methylbutanoyl)-dihydrolipoamide-E in the cytosol. 3-methylbutanoyl-CoA:enzyme N6-(dihydrolipoyl)lysine S-(3-methylbutanoyl)transferase (EC 2.3.1.168), encoded by lmo1374.
- Dihydrolipoamide + 2-Methylbutyryl-CoA ⇌ CoA + S-(2-Methylbutanoyl)-dihydrolipoamide-E in the cytosol. (S)-2-methylbutanoyl-CoA:enzyme N6-(dihydrolipoyl)lysine S-(2-methylbutanoyl)transferase (EC 2.3.1.168), encoded by lmo1374.
- 2-Oxoglutarate + L-Isoleucine ⇌ L-Glutamate + 3MOP in the cytosol. L-Isoleucine:2-oxoglutarate aminotransferase (EC 2.6.1.42), encoded by lmo0978.
- 2-Oxoglutarate + L-Valine ⇌ L-Glutamate + 3-Methyl-2-oxobutanoate in the cytosol. L-Valine:2-oxoglutarate aminotransferase (EC 2.6.1.42, 2.6.1.6), encoded by lmo0978.
- 2-Oxoglutarate + L-Leucine ⇌ L-Glutamate + 4MOP in the cytosol. L-Leucine:2-oxoglutarate aminotransferase (EC 2.6.1.42, 2.6.1.6, 2.6.1.67), encoded by lmo0978.
- Acetyl-CoA + Propionyl-CoA ⇌ CoA + 2-Methylacetoacetyl-CoA in the cytosol. acetyl-CoA:propanoyl-CoA 2-C-acetyltransferase (EC 2.3.1.16, 2.3.1.9), encoded by lmo1414.

Genes: lmo1373, lmo1372, lmo1374, lmo0978, lmo1414